A KEGG organism pathway
Organism: Plasmodium knowlesi (Eukaryotes > Protists > Alveolates > Apicomplexans)
The steps and any description are KEGG's general ones. This genome's genes are matched to them by orthology.

Reaction sequence 1
(1) beta-D-Glucose 6-phosphate <=> D-Glucono-1,5-lactone 6-phosphate. beta-D-Glucose 6-phosphate + NADP+ <=> D-Glucono-1,5-lactone 6-phosphate + NADPH + H+ (R02736, EC 1.1.1.363, 1.1.1.49). Catalysed by glucose-6-phosphate 1-dehydrogenase: PKNH_1228300 (7322379). Alternatively: beta-D-Glucose 6-phosphate + NAD+ <=> D-Glucono-1,5-lactone 6-phosphate + NADH + H+ (R10907, EC 1.1.1.363). Catalysed by glucose-6-phosphate 1-dehydrogenase: PKNH_1228300.
(2) D-Glucono-1,5-lactone 6-phosphate <=> 6-Phospho-D-gluconate. D-Glucono-1,5-lactone 6-phosphate + H2O <=> 6-Phospho-D-gluconate (R02035, EC 3.1.1.31). Catalysed by 6-phosphogluconolactonase: PKNH_1228300.
(3) 6-Phospho-D-gluconate <=> D-Ribulose 5-phosphate. 6-Phospho-D-gluconate + NADP+ <=> D-Ribulose 5-phosphate + CO2 + NADPH + H+ (R01528, EC 1.1.1.44). Catalysed by 6-phosphogluconate dehydrogenase: PKNH_1227400 (7322370). Alternatively: 6-Phospho-D-gluconate + NAD+ <=> D-Ribulose 5-phosphate + CO2 + NADH + H+ (R10221, EC 1.1.1.343). Catalysed by 6-phosphogluconate dehydrogenase: PKNH_1227400.

Reaction sequence 2 (genes listed for only part of it)
(1) beta-D-Glucose 6-phosphate <=> D-Glucono-1,5-lactone 6-phosphate. Reaction R02736 (PKNH_1228300), as in step 1 of reaction sequence 1. Alternatively: Reaction R10907 (PKNH_1228300), as in step 1 of reaction sequence 1.
(2) D-Glucono-1,5-lactone 6-phosphate <=> 6-Phospho-D-gluconate. Reaction R02035 (PKNH_1228300), as in step 2 of reaction sequence 1.
(3) 6-Phospho-D-gluconate <=> D-Ribulose 5-phosphate. Reaction R01528 (PKNH_1227400), as in step 3 of reaction sequence 1. Alternatively: Reaction R10221 (PKNH_1227400), as in step 3 of reaction sequence 1.
(4) D-Ribulose 5-phosphate <=> D-Xylulose 5-phosphate (R01529, EC 5.1.3.1). Catalysed by ribulose-phosphate 3-epimerase: PKNH_1439100 (7323288).
(5) From the product of step 3: D-Ribulose 5-phosphate <=> D-Ribose 5-phosphate. D-Ribose 5-phosphate <=> D-Ribulose 5-phosphate (R01056, EC 5.3.1.6). Catalysed by ribose 5-phosphate isomerase A: PKNH_1018500 (7321276).
(6) D-Ribose 5-phosphate + D-Xylulose 5-phosphate <=> Sedoheptulose 7-phosphate + D-Glyceraldehyde 3-phosphate. Sedoheptulose 7-phosphate + D-Glyceraldehyde 3-phosphate <=> D-Ribose 5-phosphate + D-Xylulose 5-phosphate (R01641, EC 2.2.1.1). Catalysed by transketolase: PKNH_1139600 (7321605).
(7) Sedoheptulose 7-phosphate + D-Glyceraldehyde 3-phosphate <=> D-Erythrose 4-phosphate + D-Fructose 6-phosphate. Reaction R08575. No gene is listed for this step.
(8) D-Erythrose 4-phosphate + D-Xylulose 5-phosphate <=> D-Fructose 6-phosphate + D-Glyceraldehyde 3-phosphate. D-Fructose 6-phosphate + D-Glyceraldehyde 3-phosphate <=> D-Erythrose 4-phosphate + D-Xylulose 5-phosphate (R01067, EC 2.2.1.1). Catalysed by transketolase: PKNH_1139600.
(9) D-Fructose 6-phosphate <=> alpha-D-Glucose 6-phosphate. alpha-D-Glucose 6-phosphate <=> D-Fructose 6-phosphate (R13199, EC 5.3.1.9). Catalysed by glucose-6-phosphate isomerase: PKNH_0422600 (7322632).
(10) alpha-D-Glucose 6-phosphate <=> beta-D-Glucose 6-phosphate (R02739, EC 5.3.1.9). Catalysed by glucose-6-phosphate isomerase: PKNH_0422600.

Reaction sequence 3 (genes listed for only part of it)
(1) CO2 + D-Ribulose 1,5-bisphosphate <=> 3-Phospho-D-glycerate. Reaction R00024. No gene is listed for this step.
(2) 3-Phospho-D-glycerate <=> 3-Phospho-D-glyceroyl phosphate. ATP + 3-Phospho-D-glycerate <=> ADP + 3-Phospho-D-glyceroyl phosphate (R01512, EC 2.7.2.3). Catalysed by phosphoglycerate kinase: PKNH_0720500 (7320168).
(3) 3-Phospho-D-glyceroyl phosphate <=> D-Glyceraldehyde 3-phosphate. D-Glyceraldehyde 3-phosphate + Orthophosphate + NAD+ <=> 3-Phospho-D-glyceroyl phosphate + NADH + H+ (R01061, EC 1.2.1.12). Catalysed by glyceraldehyde 3-phosphate dehydrogenase (phosphorylating): PKNH_1218700 (7322008).
(4) D-Glyceraldehyde 3-phosphate <=> Glycerone phosphate (R01015, EC 5.3.1.1). Catalysed by triosephosphate isomerase (TIM): PKNH_0822700 (7320405), PKNH_1242400 (7322077).
(5) D-Glyceraldehyde 3-phosphate + Glycerone phosphate <=> D-Fructose 1,6-bisphosphate. D-Fructose 1,6-bisphosphate <=> Glycerone phosphate + D-Glyceraldehyde 3-phosphate (R01068, EC 4.1.2.13). Catalysed by fructose-bisphosphate aldolase, class I: PKNH_1237500 (7321960).
(6) D-Fructose 1,6-bisphosphate <=> D-Fructose 6-phosphate. Reaction R00762. No gene is listed for this step.
(7) D-Fructose 6-phosphate + D-Glyceraldehyde 3-phosphate <=> D-Erythrose 4-phosphate + D-Xylulose 5-phosphate. Reaction R01067 (PKNH_1139600), as in step 8 of reaction sequence 2.
(8) D-Erythrose 4-phosphate + Glycerone phosphate <=> Sedoheptulose 1,7-bisphosphate. Sedoheptulose 1,7-bisphosphate <=> Glycerone phosphate + D-Erythrose 4-phosphate (R01829, EC 4.1.2.13). Catalysed by fructose-bisphosphate aldolase, class I: PKNH_1237500.
(9) From the product of step 7: D-Erythrose 4-phosphate + D-Fructose 6-phosphate <=> Sedoheptulose 7-phosphate + D-Glyceraldehyde 3-phosphate. Reaction R08575. No gene is listed for this step.
(10) From the product of step 8: Sedoheptulose 1,7-bisphosphate <=> Sedoheptulose 7-phosphate. Reaction R01845. No gene is listed for this step.
(11) Sedoheptulose 7-phosphate + D-Glyceraldehyde 3-phosphate <=> D-Ribose 5-phosphate + D-Xylulose 5-phosphate. Reaction R01641 (PKNH_1139600), as in step 6 of reaction sequence 2.
(12) D-Ribose 5-phosphate <=> D-Ribulose 5-phosphate. Reaction R01056 (PKNH_1018500), as in step 5 of reaction sequence 2.
(13) From the product of step 11: D-Xylulose 5-phosphate <=> D-Ribulose 5-phosphate. Reaction R01529 (PKNH_1439100), as in step 4 of reaction sequence 2.
(14) D-Ribulose 5-phosphate <=> D-Ribulose 1,5-bisphosphate. Reaction R01523. No gene is listed for this step.

Reaction sequence 4
(1) Phosphoenolpyruvate <=> Oxaloacetate. Orthophosphate + Oxaloacetate <=> H2O + Phosphoenolpyruvate + CO2 (R00345, EC 4.1.1.31). Catalysed by phosphoenolpyruvate carboxylase: PKNH_1332000 (7322843).
(2) Oxaloacetate <=> L-Aspartate. L-Aspartate + 2-Oxoglutarate <=> Oxaloacetate + L-Glutamate (R00355, EC 2.6.1.1). Catalysed by aspartate aminotransferase, mitochondrial: PKNH_0416400 (7319294).
(3) L-Aspartate <=> Oxaloacetate. Reaction R00355 (PKNH_0416400), as in step 2 of reaction sequence 4.
(4) Oxaloacetate <=> Phosphoenolpyruvate. ATP + Oxaloacetate <=> ADP + Phosphoenolpyruvate + CO2 (R00341, EC 4.1.1.49). Catalysed by phosphoenolpyruvate carboxykinase (ATP): PKNH_1258600 (7322416).

Further reactions
* Acetyl-CoA <=> Malonyl-CoA. ATP + Acetyl-CoA + HCO3- <=> ADP + Orthophosphate + Malonyl-CoA (R00742, EC 6.4.1.2). Catalysed by acetyl-CoA carboxylase / biotin carboxylase 1: PKNH_1211400 (7322292).
* Succinate <=> Fumarate. Quinone + Succinate <=> Hydroquinone + Fumarate (R02164, EC 1.3.5.1). Catalysed by succinate dehydrogenase (ubiquinone) flavoprotein subunit: PKNH_0619600 (7319682); succinate dehydrogenase (ubiquinone) iron-sulfur subunit: PKNH_1432200 (7323099).
* Fumarate <=> (S)-Malate. (S)-Malate <=> Fumarate + H2O (R01082, EC 4.2.1.2). Catalysed by fumarate hydratase, class I: PKNH_0725600 (7320001).
* Acetoacetyl-CoA <=> Acetyl-CoA. 2 Acetyl-CoA <=> CoA + Acetoacetyl-CoA (R00238, EC 2.3.1.9). Catalysed by acetyl-CoA C-acetyltransferase: PKNH_1231200 (7322406).
* 2-Oxoglutarate <=> Isocitrate. Isocitrate + NADP+ <=> 2-Oxoglutarate + CO2 + NADPH + H+ (R00267, EC 1.1.1.42). Catalysed by isocitrate dehydrogenase: PKNH_1255600 (7322235).
* Isocitrate <=> cis-Aconitate. Isocitrate <=> cis-Aconitate + H2O (R01900, EC 4.2.1.3). Catalysed by aconitate hydratase: PKNH_1259300 (7322425).
* cis-Aconitate <=> Citrate. Citrate <=> cis-Aconitate + H2O (R01325, EC 4.2.1.3). Catalysed by aconitate hydratase: PKNH_1259300.
* Oxaloacetate + Acetyl-CoA <=> Citrate. Citrate + CoA <=> Acetyl-CoA + H2O + Oxaloacetate (R00351, EC 2.3.3.1). Catalysed by citrate synthase: PKNH_0606800 (7319749).
* Isocitrate <=> Oxalosuccinate. Isocitrate + NADP+ <=> Oxalosuccinate + NADPH + H+ (R01899, EC 1.1.1.42). Catalysed by isocitrate dehydrogenase: PKNH_1255600.
* Oxalosuccinate <=> 2-Oxoglutarate. Oxalosuccinate <=> 2-Oxoglutarate + CO2 (R00268, EC 1.1.1.42). Catalysed by isocitrate dehydrogenase: PKNH_1255600.
* 2-Oxoglutarate <=> L-Glutamate. L-Glutamate + NADP+ + H2O <=> 2-Oxoglutarate + Ammonia + NADPH + H+ (R00248, EC 1.4.1.4). Catalysed by glutamate dehydrogenase (NADP+): PKNH_1328000 (7322696), PKNH_1341600 (7322984).
* Glycine <=> L-Serine. 5,10-Methylenetetrahydrofolate + Glycine + H2O <=> Tetrahydrofolate + L-Serine (R00945, EC 2.1.2.1). Catalysed by glycine hydroxymethyltransferase: PKNH_1455300 (7323229).
* 2-Phospho-D-glycerate <=> Phosphoenolpyruvate. 2-Phospho-D-glycerate <=> Phosphoenolpyruvate + H2O (R00658, EC 4.2.1.11). Catalysed by enolase 1/2/3: PKNH_0816200 (7320235).
* Acetate <=> Acetyl-CoA. ATP + Acetate + CoA <=> AMP + Diphosphate + Acetyl-CoA (R00235, EC 6.2.1.1). Catalysed by acetyl-CoA synthetase: PKNH_1122000 (7321513).
* D-Fructose 6-phosphate <=> D-Fructose 1,6-bisphosphate. ATP + D-Fructose 6-phosphate <=> ADP + D-Fructose 1,6-bisphosphate (R00756, EC 2.7.1.11). Catalysed by 6-phosphofructokinase: PKNH_0713400 (7320154).
* (S)-Malate <=> Oxaloacetate. (S)-Malate + Quinone <=> Oxaloacetate + Hydroquinone (R00361, EC 1.1.5.4). Catalysed by malate dehydrogenase (quinone): PKNH_1133200 (7321420).
* Succinate <=> Succinyl-CoA. ITP + Succinate + CoA <=> IDP + Orthophosphate + Succinyl-CoA (R00727, EC 6.2.1.4). Catalysed by succinyl-CoA synthetase alpha subunit: PKNH_0906100 (7320647); succinyl-CoA synthetase beta subunit: PKNH_1327100 (7322687).
* Pyruvate <=> Phosphoenolpyruvate. ATP + Pyruvate <=> ADP + Phosphoenolpyruvate (R00200, EC 2.7.1.40). Catalysed by pyruvate kinase: PKNH_0621600 (7319702), PKNH_1123000 (7321523).
* Pyruvate <=> Acetyl-CoA. Pyruvate + CoA + NAD+ <=> Acetyl-CoA + CO2 + NADH + H+ (R00209, EC 1.2.1.104). Catalysed by pyruvate dehydrogenase E1 component subunit alpha: PKNH_0922300 (7321023); pyruvate dehydrogenase E1 component subunit beta: PKNH_1235800 (7321944); dihydrolipoyl dehydrogenase: PKNH_0504500 (7319567), PKNH_1451700 (7323183); pyruvate dehydrogenase E2 component (dihydrolipoyllysine-residue acetyltransferase): PKNH_0605000 (7319731).
* L-Glutamate <=> L-Glutamine. 2 L-Glutamate + NAD+ <=> L-Glutamine + 2-Oxoglutarate + NADH + H+ (R00093, EC 1.4.1.14). Catalysed by glutamate synthase (NADH): PKNH_0421900 (7322639).
* L-Glutamate <=> 2-Oxoglutarate. L-Glutamate + NAD+ + H2O <=> 2-Oxoglutarate + Ammonia + NADH + H+ (R00243, EC 1.4.1.2). Catalysed by glutamate dehydrogenase: PKNH_0116900 (7318397).
* 2-Oxoglutarate <=> Succinyl-CoA. 2-Oxoglutarate + CoA + NAD+ <=> Succinyl-CoA + CO2 + NADH + H+ (R08549, EC 1.2.1.105). Catalysed by 2-oxoglutarate dehydrogenase E1 component: PKNH_1314700 (7319504); dihydrolipoyl dehydrogenase: PKNH_0504500, PKNH_1451700; 2-oxoglutarate dehydrogenase E2 component (dihydrolipoamide succinyltransferase): PKNH_1421400 (7323448).
* L-Glutamate <=> L-Glutamyl-tRNA(Glu). tRNA(Glu) + L-Glutamate + ATP <=> L-Glutamyl-tRNA(Glu) + Diphosphate + AMP (R05578, EC 6.1.1.17). Catalysed by glutamyl-tRNA synthetase: PKNH_1114300 (7321821), PKNH_1251700 (7322191).
* Porphobilinogen <=> Hydroxymethylbilane. 4 Porphobilinogen + H2O <=> Hydroxymethylbilane + 4 Ammonia (R00084, EC 2.5.1.61). Catalysed by hydroxymethylbilane synthase: PKNH_1309500 (7322581).
* D-Ribose 5-phosphate <=> 5-Phospho-alpha-D-ribose 1-diphosphate. ATP + D-Ribose 5-phosphate <=> AMP + 5-Phospho-alpha-D-ribose 1-diphosphate (R01049, EC 2.7.6.1). Catalysed by ribose-phosphate pyrophosphokinase: PKNH_1200800 (7322517), PKNH_1203700 (7322546).
* L-Serine <=> 5,10-Methylenetetrahydromethanopterin. L-Serine + 5,6,7,8-Tetrahydromethanopterin <=> 5,10-Methylenetetrahydromethanopterin + Glycine + H2O (R09099, EC 2.1.2.1). Catalysed by glycine hydroxymethyltransferase: PKNH_1455300.
* 2-Phospho-D-glycerate <=> 3-Phospho-D-glycerate (R01518, EC 5.4.2.11). Catalysed by 2,3-bisphosphoglycerate-dependent phosphoglycerate mutase: PKNH_0917800 (7320978).
* alpha-D-Glucose 6-phosphate <=> beta-D-Fructose 6-phosphate (R02740, EC 5.3.1.9). Catalysed by glucose-6-phosphate isomerase: PKNH_0422600.
* Allantoate <=> (S)-Ureidoglycolate + Urea. Allantoate + H2O <=> (S)-Ureidoglycolate + Urea (R02422, EC 3.5.3.4). Catalysed by allantoicase: PKNH_1241800 (7322071).
* Ammonia <=> L-Glutamine. ATP + L-Glutamate + Ammonia <=> ADP + Orthophosphate + L-Glutamine (R00253, EC 6.3.1.2). Catalysed by glutamine synthetase: PKNH_0720600 (7319950).
* Thiosulfate <=> Sulfite. Thiosulfate + Cyanide ion <=> Sulfite + Thiocyanate (R01931, EC 2.8.1.1). Catalysed by thiosulfate/3-mercaptopyruvate sulfurtransferase: PKNH_1306400 (62348189).
* D-Glucose 1-phosphate <=> UDP-glucose. UTP + D-Glucose 1-phosphate <=> Diphosphate + UDP-glucose (R00289, EC 2.7.7.64). Catalysed by UDP-sugar pyrophosphorylase: PKNH_1015800 (7321249).
* D-Fructose 1-phosphate <=> Glycerone phosphate. D-Fructose 1-phosphate <=> Glycerone phosphate + D-Glyceraldehyde (R02568, EC 4.1.2.13). Catalysed by fructose-bisphosphate aldolase, class I: PKNH_1237500.
* beta-D-Glucose <=> beta-D-Glucose 6-phosphate. ATP + beta-D-Glucose <=> ADP + beta-D-Glucose 6-phosphate (R01600, EC 2.7.1.1). Catalysed by hexokinase: PKNH_1126200 (7321553).
* alpha-D-Glucose <=> alpha-D-Glucose 6-phosphate. ATP + alpha-D-Glucose <=> ADP + alpha-D-Glucose 6-phosphate (R01786, EC 2.7.1.1). Catalysed by hexokinase: PKNH_1126200.
* D-Glucose 1-phosphate <=> alpha-D-Glucose 6-phosphate (R00959, EC 5.4.2.2). Catalysed by phosphoglucomutase: PKNH_0812300 (7320195).
* Benzoyl phosphate <=> Benzoate. Benzoyl phosphate + H2O <=> Benzoate + Orthophosphate (R01421, EC 3.6.1.7). Catalysed by acylphosphatase: PKNH_0909200 (7320677).
* D-Glucuronate 1-phosphate <=> UDP-glucuronate. UTP + D-Glucuronate 1-phosphate <=> Diphosphate + UDP-glucuronate (R01381, EC 2.7.7.64). Catalysed by UDP-sugar pyrophosphorylase: PKNH_1015800.

The pathway described above: Microbial metabolism in diverse environments - Plasmodium knowlesi
KEGG pathway pkn01120
Class: Pathway map

Modules complete in this genome
* Pentose phosphate pathway, oxidative phase, glucose-6P => ribulose-5P (M00006)
